# Sulfur cycle - Rhodococcus opacus B4
KEGG pathway rop01320
Organism: Rhodococcus opacus B4 (Prokaryotes > Bacteria > Actinomycetota > Rhodococcus)
Projected from a reference pathway through KEGG orthologs, so not all of it need apply to this organism.
Class: Pathway map

[Assimilatory sulfate reduction, sulfate => H2S (module M00176, complete in this genome)]
Step 1: Sulfate => Adenylyl sulfate. ATP + Sulfate <=> Diphosphate + Adenylyl sulfate (R00529, EC 2.7.7.4). Catalysed by bifunctional enzyme CysN/CysC: cysNC (ROP_09870), cysNC (ROP_12230); sulfate adenylyltransferase subunit 1: cysN (ROP_09740); sulfate adenylyltransferase subunit 2: cysD (ROP_09730), cysD (ROP_09860), cysD (ROP_12240).
Step 2: Adenylyl sulfate => 3'-Phosphoadenylyl sulfate. ATP + Adenylyl sulfate <=> ADP + 3'-Phosphoadenylyl sulfate (R00509, EC 2.7.1.25). Catalysed by bifunctional enzyme CysN/CysC: cysNC.
Step 3: 3'-Phosphoadenylyl sulfate => Sulfite. Thioredoxin + 3'-Phosphoadenylyl sulfate <=> Thioredoxin disulfide + Sulfite + Adenosine 3',5'-bisphosphate (R02021, EC 1.8.4.8). Catalysed by phosphoadenosine phosphosulfate reductase: cysH (ROP_09720), ROP_pROB01-00800, ROP_pROB01-05620.
Step 4: Sulfite => Hydrogen sulfide. Hydrogen sulfide + 3 NADP+ + 3 H2O <=> Sulfite + 3 NADPH + 3 H+ (R00858, EC 1.8.1.2). Catalysed by sulfite reductase (NADPH) flavoprotein alpha-component: cysJ (ROP_14710), ROP_34600. Alternatively: Hydrogen sulfide + 6 Oxidized ferredoxin + 3 H2O <=> Sulfite + 6 Reduced ferredoxin + 6 H+ (R00859, EC 1.8.7.1). Catalysed by sulfite reductase (ferredoxin): sirA (ROP_09710).

[Further reactions]
  Hydrogen sulfide => L-Cysteine. O-Acetyl-L-serine + Hydrogen sulfide <=> L-Cysteine + Acetate (R00897, EC 2.5.1.47). Catalysed by cysteine synthase: ROP_17010.

[Modules complete in this genome]
  Cysteine biosynthesis, serine => cysteine (M00021)
  Assimilatory sulfate reduction, sulfate => H2S (M00176)
